Escherichia_coli_str_K_12_substr_MG1655.mat&Lactobacillus_plantarum_JDM1.mat (Aruldoss-Immanuel/Community_model): Glycerophospholipid metabolism (part 3 of 3)
Organism: Escherichia coli
389 reactions and 52 genes.

261. Glycerol Kinase (GLYK_org2)
   ATP + Glycerol -> ADP + Glycerol 3-phosphate + H+  (c org2)
   Genes: 644042.15.peg.708_org2 or 644042.15.peg.333_org2

262. glycerol-3-phosphate acyltransferase (C12:0) (G3PAT120_org2)
   Dodecanoyl-ACP (n-C12:0ACP) + Glycerol 3-phosphate -> 1-acyl-sn-glycerol 3-phosphate(2-) + acyl carrier protein  (c org2)
   Genes: 644042.15.peg.1592_org2 and 644042.15.peg.1402_org2

263. 1-tetradecanoyl-sn-glycerol 3-phosphate O-acyltransferase (n-C12:0) (AGPAT120_org2)
   1-acyl-sn-glycerol 3-phosphate(2-) + Dodecanoyl-ACP (n-C12:0ACP) -> acyl carrier protein + 1,2-didodecanoyl-sn-glycerol 3-phosphate  (c org2)
   Genes: 644042.15.peg.1766_org2

264. CDP-diacylglycerol synthetase (n-C12:0) (DASYN120_org2)
   CTP + H+ + 1,2-didodecanoyl-sn-glycerol 3-phosphate -> CDP-1,2-didodecanoylglycerol + Diphosphate  (c org2)
   Genes: 644042.15.peg.1756_org2

265. Phosphatidylglycerol synthase (n-C12:0) (PGSA120_org2)
   CDP-1,2-didodecanoylglycerol + Glycerol 3-phosphate -> CMP + H+ + Phosphatidylglycerophosphate (didodecanoyl, n-C12:0)  (c org2)
   Genes: 644042.15.peg.1978_org2

266. Lysophospholipase L1 (2-acylglycerophosphotidate, n-C12:0) (LPLIPAL1A120_org2)
   1-acyl-sn-glycerol 3-phosphate(2-) + H2O -> laurate + Glycerol 3-phosphate + H+  (c org2)
   Genes: 644042.15.peg.2443_org2

267. glycerol-3-phosphate acyltransferase (C14:0) (G3PAT140_org2)
   Glycerol 3-phosphate + Myristoyl-ACP (n-C14:0ACP) -> 1-tetradecanoyl-sn-glycerol 3-phosphate + acyl carrier protein  (c org2)
   Genes: 644042.15.peg.1592_org2 and 644042.15.peg.1402_org2

268. 1-tetradecanoyl-sn-glycerol 3-phosphate O-acyltransferase (n-C14:0) (AGPAT140_org2)
   1-tetradecanoyl-sn-glycerol 3-phosphate + Myristoyl-ACP (n-C14:0ACP) -> acyl carrier protein + 1,2-ditetradecanoyl-sn-glycerol 3-phosphate  (c org2)
   Genes: 644042.15.peg.1766_org2

269. Lysophospholipase L1 (2-acylglycerophosphotidate, n-C14:0) (LPLIPAL1A140_org2)
   1-tetradecanoyl-sn-glycerol 3-phosphate + H2O -> Glycerol 3-phosphate + H+ + tetradecanoate (n-C14:0)  (c org2)
   Genes: 644042.15.peg.2443_org2

270. glycerol-3-phosphate acyltransferase (C14:1) (G3PAT141_org2)
   Glycerol 3-phosphate + cis-tetradec-7-enoyl-[acyl-carrier protein] (n-C14:1) -> 1-tetradec-7-enoyl-sn-glycerol 3-phosphate + acyl carrier protein  (c org2)
   Genes: 644042.15.peg.1592_org2 and 644042.15.peg.1402_org2

271. 1-tetradec-7-enoyl-sn-glycerol 3-phosphate O-acyltransferase (n-C14:1) (AGPAT141_org2)
   1-tetradec-7-enoyl-sn-glycerol 3-phosphate + cis-tetradec-7-enoyl-[acyl-carrier protein] (n-C14:1) -> acyl carrier protein + 1,2-ditetradec-7-enoyl-sn-glycerol 3-phosphate  (c org2)
   Genes: 644042.15.peg.1766_org2

272. CDP-diacylglycerol synthetase (n-C14:1) (DASYN141_org2)
   CTP + H+ + 1,2-ditetradec-7-enoyl-sn-glycerol 3-phosphate -> CDP-1,2-ditetradec-7-enoylglycerol + Diphosphate  (c org2)
   Genes: 644042.15.peg.1756_org2

273. Phosphatidylglycerol synthase (n-C14:1) (PGSA141_org2)
   CDP-1,2-ditetradec-7-enoylglycerol + Glycerol 3-phosphate -> CMP + H+ + Phosphatidylglycerophosphate (ditetradec-7-enoyl, n-C14:1)  (c org2)
   Genes: 644042.15.peg.1978_org2

274. Lysophospholipase L1 (2-acylglycerophosphotidate, n-C14:1) (LPLIPAL1A141_org2)
   1-tetradec-7-enoyl-sn-glycerol 3-phosphate + H2O -> Glycerol 3-phosphate + H+ + tetradecenoate (n-C14:1)  (c org2)
   Genes: 644042.15.peg.2443_org2

275. glycerol-3-phosphate acyltransferase (C16:0) (G3PAT160_org2)
   Glycerol 3-phosphate + Palmitoyl-ACP (n-C16:0ACP) -> 1-hexadecanoyl-sn-glycerol 3-phosphate + acyl carrier protein  (c org2)
   Genes: 644042.15.peg.1592_org2 and 644042.15.peg.1402_org2

276. palmitoyl-1-acylglycerol-3-phosphate O-acyltransferase (ACOAAGPAT160_org2)
   1-hexadecanoyl-sn-glycerol 3-phosphate + Palmitoyl-CoA (n-C16:0CoA) -> CoA + 1,2-dihexadecanoyl-sn-glycerol 3-phosphate  (c org2)
   Genes: 644042.15.peg.1766_org2

277. CDP-diacylglycerol synthetase (n-C16:0) (DASYN160_org2)
   CTP + H+ + 1,2-dihexadecanoyl-sn-glycerol 3-phosphate -> CDP-1,2-dihexadecanoylglycerol + Diphosphate  (c org2)
   Genes: 644042.15.peg.1756_org2

278. Phosphatidylglycerol synthase (n-C16:0) (PGSA160_org2)
   CDP-1,2-dihexadecanoylglycerol + Glycerol 3-phosphate -> CMP + H+ + Phosphatidylglycerophosphate (dihexadecanoyl, n-C16:0)  (c org2)
   Genes: 644042.15.peg.1978_org2

279. 1-hexadecanoyl-sn-glycerol 3-phosphate O-acyltransferase (n-C16:0) (AGPAT160_org2)
   1-hexadecanoyl-sn-glycerol 3-phosphate + Palmitoyl-ACP (n-C16:0ACP) -> acyl carrier protein + 1,2-dihexadecanoyl-sn-glycerol 3-phosphate  (c org2)
   Genes: 644042.15.peg.1766_org2

280. Lysophospholipase L1 (2-acylglycerophosphotidate, n-C16:0) (LPLIPAL1A160_org2)
   1-hexadecanoyl-sn-glycerol 3-phosphate + H2O -> Glycerol 3-phosphate + H+ + Hexadecanoate (n-C16:0)  (c org2)
   Genes: 644042.15.peg.2443_org2

281. glycerol-3-phosphate acyltransferase (C16:1) (G3PAT161_org2)
   Glycerol 3-phosphate + cis-hexadec-9-enoyl-[acyl-carrier protein] (n-C16:1) -> 1-hexadec-9-enoyl-sn-glycerol 3-phosphate + acyl carrier protein  (c org2)
   Genes: 644042.15.peg.1592_org2 and 644042.15.peg.1402_org2

282. 1-hexadec-7-enoyl-sn-glycerol 3-phosphate O-acyltransferase (n-C16:1) (AGPAT161_org2)
   1-hexadec-9-enoyl-sn-glycerol 3-phosphate + cis-hexadec-9-enoyl-[acyl-carrier protein] (n-C16:1) -> acyl carrier protein + 1,2-dihexadec-9-enoyl-sn-glycerol 3-phosphate  (c org2)
   Genes: 644042.15.peg.1766_org2

283. CDP-diacylglycerol synthetase (n-C16:1) (DASYN161_org2)
   CTP + H+ + 1,2-dihexadec-9-enoyl-sn-glycerol 3-phosphate -> CDP-1,2-dihexadec-9-enoylglycerol + Diphosphate  (c org2)
   Genes: 644042.15.peg.1756_org2

284. Phosphatidylglycerol synthase (n-C16:1) (PGSA161_org2)
   CDP-1,2-dihexadec-9-enoylglycerol + Glycerol 3-phosphate -> CMP + H+ + Phosphatidylglycerophosphate (dihexadec-9-enoyl, n-C16:1)  (c org2)
   Genes: 644042.15.peg.1978_org2

285. Lysophospholipase L1 (2-acylglycerophosphotidate, n-C16:1) (LPLIPAL1A161_org2)
   1-hexadec-9-enoyl-sn-glycerol 3-phosphate + H2O -> Glycerol 3-phosphate + H+ + Hexadecenoate (n-C16:1)  (c org2)
   Genes: 644042.15.peg.2443_org2

286. glycerol-3-phosphate acyltransferase (C18:0) (G3PAT180_org2)
   Glycerol 3-phosphate + Octadecanoyl-ACP (n-C18:0ACP) -> 1-octadecanoyl-sn-glycerol 3-phosphate + acyl carrier protein  (c org2)
   Genes: 644042.15.peg.1592_org2 and 644042.15.peg.1402_org2

287. 1-octadecanoyl-sn-glycerol 3-phosphate O-acyltransferase (n-C18:0) (AGPAT180_org2)
   1-octadecanoyl-sn-glycerol 3-phosphate + Octadecanoyl-ACP (n-C18:0ACP) -> acyl carrier protein + 1,2-dioctadecanoyl-sn-glycerol 3-phosphate  (c org2)
   Genes: 644042.15.peg.1766_org2

288. Phosphatidate phosphatase (n-C18:0) (PAPA180_org2)
   H2O + 1,2-dioctadecanoyl-sn-glycerol 3-phosphate -> 1,2-Diacyl-sn-glycerol (dioctadecanoyl, n-C18:0) + phosphate  (c org2)

289. diacylglycerol kinase (n-C18:0) (DAGK180_org2)
   1,2-Diacyl-sn-glycerol (dioctadecanoyl, n-C18:0) + ATP -> ADP + H+ + 1,2-dioctadecanoyl-sn-glycerol 3-phosphate  (c org2)
   Genes: 644042.15.peg.1701_org2

290. Lysophospholipase L1 (2-acylglycerophosphotidate, n-C18:0) (LPLIPAL1A180_org2)
   1-octadecanoyl-sn-glycerol 3-phosphate + H2O -> Glycerol 3-phosphate + H+ + octadecanoate (n-C18:0)  (c org2)
   Genes: 644042.15.peg.2443_org2

291. glycerol-3-phosphate acyltransferase (C18:1) (G3PAT181_org2)
   Glycerol 3-phosphate + cis-octadec-11-enoyl-[acyl-carrier protein] (n-C18:1) -> 1-octadec-11-enoyl-sn-glycerol 3-phosphate + acyl carrier protein  (c org2)
   Genes: 644042.15.peg.1592_org2 and 644042.15.peg.1402_org2

292. 1-octadec-7-enoyl-sn-glycerol 3-phosphate O-acyltransferase (n-C18:1) (AGPAT181_org2)
   1-octadec-11-enoyl-sn-glycerol 3-phosphate + cis-octadec-11-enoyl-[acyl-carrier protein] (n-C18:1) -> acyl carrier protein + 1,2-dioctadec-11-enoyl-sn-glycerol 3-phosphate  (c org2)
   Genes: 644042.15.peg.1766_org2

293. CDP-diacylglycerol synthetase (n-C18:1) (DASYN181_org2)
   CTP + H+ + 1,2-dioctadec-11-enoyl-sn-glycerol 3-phosphate -> CDP-1,2-dioctadec-11-enoylglycerol + Diphosphate  (c org2)
   Genes: 644042.15.peg.1756_org2

294. Phosphatidylglycerol synthase (n-C18:1) (PGSA181_org2)
   CDP-1,2-dioctadec-11-enoylglycerol + Glycerol 3-phosphate -> CMP + H+ + Phosphatidylglycerophosphate (dioctadec-11-enoyl, n-C18:1)  (c org2)
   Genes: 644042.15.peg.1978_org2

295. Lysophospholipase L1 (2-acylglycerophosphotidate, n-C18:1) (LPLIPAL1A181_org2)
   1-octadec-11-enoyl-sn-glycerol 3-phosphate + H2O -> Glycerol 3-phosphate + H+ + octadecenoate (n-C18:1)  (c org2)
   Genes: 644042.15.peg.2443_org2

296. anteisopentadecanoyl-glycerol-3-phosphate O-acyltransferase (G3PATAI15_org2)
   fa4coa,Anteiso-C15:0 CoA Anteisopentadecanoyl-CoA + Glycerol 3-phosphate + H+ -> 1-anteisopentadecanoyl-sn-glycerol 3-phosphate (12-methyl-tetradecanoyl, anteiso-C15) + CoA  (c org2)
   Genes: 644042.15.peg.1592_org2 and 644042.15.peg.1402_org2

297. anteisopentadecanoyl-1-acylglycerol-3-phosphate O-acyltransferase (ACOAAGPATAI15_org2)
   1-anteisopentadecanoyl-sn-glycerol 3-phosphate (12-methyl-tetradecanoyl, anteiso-C15) + fa4coa,Anteiso-C15:0 CoA Anteisopentadecanoyl-CoA -> CoA + H+ + 1,2-dianteisopentadecanoyl-sn-glycerol 3-phosphate (12-methyl-tetradecanoyl, anteiso-C15)  (c org2)
   Genes: 644042.15.peg.1766_org2

298. anteisopentadecanoyl-phosphatidate cytidylyltransferase (DASYNAI15_org2)
   CTP + H+ + 1,2-dianteisopentadecanoyl-sn-glycerol 3-phosphate (12-methyl-tetradecanoyl, anteiso-C15) -> CDP-1,2-dianteisopentadecanoylglycerol (12-methyl-tetradecanoyl, anteiso-C15) + Diphosphate  (c org2)
   Genes: 644042.15.peg.1756_org2

299. anteisopentadecanoyl-CDPdiacylglycerolsn-glycerol-3-phosphate 3-phosphatidyltransferase (PGSAAI15_org2)
   CDP-1,2-dianteisopentadecanoylglycerol (12-methyl-tetradecanoyl, anteiso-C15) + Glycerol 3-phosphate -> CMP + H+ + Phosphatidylglycerophosphate (12-methyl-tetradecanoyl, anteiso-C15)  (c org2)
   Genes: 644042.15.peg.1978_org2

300. anteisoheptadecanoyl-glycerol-3-phosphate O-acyltransferase (G3PATAI17_org2)
   fa12coa,Anteiso-C17:0 CoA Anteisoheptadecanoyl-CoA + Glycerol 3-phosphate -> 1-anteisoheptadecanoyl-sn-glycerol 3-phosphate (14-methyl-hexadecanoyl, anteiso-C17) + CoA  (c org2)
   Genes: 644042.15.peg.1592_org2 and 644042.15.peg.1402_org2

301. anteisoheptadecanoyl-1-acylglycerol-3-phosphate O-acyltransferase (ACOAAGPATAI17_org2)
   1-anteisoheptadecanoyl-sn-glycerol 3-phosphate (14-methyl-hexadecanoyl, anteiso-C17) + fa12coa,Anteiso-C17:0 CoA Anteisoheptadecanoyl-CoA -> CoA + 1,2-dianteisoheptadecanoyl-sn-glycerol 3-phosphate (14-methyl-hexadecanoyl, anteiso-C17)  (c org2)
   Genes: 644042.15.peg.1766_org2

302. anteisoheptadecanoyl-phosphatidate cytidylyltransferase (DASYNAI17_org2)
   CTP + H+ + 1,2-dianteisoheptadecanoyl-sn-glycerol 3-phosphate (14-methyl-hexadecanoyl, anteiso-C17) -> CDP-1,2-dianteisoheptadecanoylglycerol (14-methyl-hexadecanoyl, anteiso-C17) + Diphosphate  (c org2)
   Genes: 644042.15.peg.1756_org2

303. anteisoheptadecanoyl-CDPdiacylglycerolsn-glycerol-3-phosphate 3-phosphatidyltransferase (PGSAAI17_org2)
   CDP-1,2-dianteisoheptadecanoylglycerol (14-methyl-hexadecanoyl, anteiso-C17) + Glycerol 3-phosphate -> CMP + H+ + Phosphatidylglycerophosphate (14-methyl-hexadecanoyl, anteiso-C17)  (c org2)
   Genes: 644042.15.peg.1978_org2

304. anteisoheptadecanoyl-Phosphatidylglycerophosphate phosphohydrolase (PGPPAI17_org2)
   H2O + Phosphatidylglycerophosphate (14-methyl-hexadecanoyl, anteiso-C17) -> Phosphatidylglycerol (14-methyl-hexadecanoyl, anteiso-C17) + phosphate  (c org2)

305. anteisoheptadecanoyl-CDPdiacylglycerol-serine O-phosphatidyltransferase (PSSAAI17_org2)
   CDP-1,2-dianteisoheptadecanoylglycerol (14-methyl-hexadecanoyl, anteiso-C17) + L-serine -> CMP + H+ + Phosphatidylserine (14-methyl-hexadecanoyl, anteiso-C17)  (c org2)

306. anteisoheptadecanoyl-phosphatidylserine decarboxylase (PSDAI17_org2)
   H+ + Phosphatidylserine (14-methyl-hexadecanoyl, anteiso-C17) -> CO2 + Phosphatidylethanolamine (14-methyl-hexadecanoyl, anteiso-C17)  (c org2)

307. anteisoheptadecanoyl-phosphatidic acid phosphatase (PAAI17P_org2)
   H2O + 1,2-dianteisoheptadecanoyl-sn-glycerol 3-phosphate (14-methyl-hexadecanoyl, anteiso-C17) -> 1,2-Dianteisoheptadecanoyl-sn-glycerol + phosphate  (c org2)

308. anteisoheptadecanoyl-UDP-glucosyltransferase (monoglucosyl) (AIHDUDPMG_org2)
   1,2-Dianteisoheptadecanoyl-sn-glycerol + UDPglucose <-> H+ + Monoglucosyl-1,2 dianteisoheptadecanoylglycerol + UDP  (c org2)

309. anteisoheptadecanoyl-UDP-glucosyltransferase (diglucosyl) (AIHDUPDG_org2)
   Monoglucosyl-1,2 dianteisoheptadecanoylglycerol + UDPglucose <-> Diglucosyl-1,2 dianteisoheptadecanoylglycerol + H+ + UDP  (c org2)

310. anteisoheptadecanoyl-Diacylglycerol kinase (IAHDGK_org2)
   1,2-Dianteisoheptadecanoyl-sn-glycerol + ATP -> ADP + H+ + 1,2-dianteisoheptadecanoyl-sn-glycerol 3-phosphate (14-methyl-hexadecanoyl, anteiso-C17)  (c org2)
   Genes: 644042.15.peg.1701_org2

311. isotetradecanoyl-glycerol-3-phosphate O-acyltransferase (G3PATI14_org2)
   Glycerol 3-phosphate + H+ + fa1coa,Iso-C14:0 CoA Isotetradecanoyl-CoA -> 1-isotetradecanoyl-sn-glycerol 3-phosphate (12-methyl-tridecanoyl, iso-C14) + CoA  (c org2)
   Genes: 644042.15.peg.1592_org2 and 644042.15.peg.1402_org2

312. isotetradecanoyl-1-acylglycerol-3-phosphate O-acyltransferase (ACOAAGPATI14_org2)
   1-isotetradecanoyl-sn-glycerol 3-phosphate (12-methyl-tridecanoyl, iso-C14) + fa1coa,Iso-C14:0 CoA Isotetradecanoyl-CoA -> CoA + H+ + 1,2-diisotetradecanoyl-sn-glycerol 3-phosphate (12-methyl-tridecanoyl, iso-C14)  (c org2)
   Genes: 644042.15.peg.1766_org2

313. isotetradecanoyl-phosphatidate cytidylyltransferase (DASYNI14_org2)
   CTP + H+ + 1,2-diisotetradecanoyl-sn-glycerol 3-phosphate (12-methyl-tridecanoyl, iso-C14) -> CDP-1,2-diisotetradecanoylglycerol (12-methyl-tridecanoyl, iso-C14) + Diphosphate  (c org2)
   Genes: 644042.15.peg.1756_org2

314. isotetradecanoyl-CDPdiacylglycerolsn-glycerol-3-phosphate 3-phosphatidyltransferase (PGSAI14_org2)
   CDP-1,2-diisotetradecanoylglycerol (12-methyl-tridecanoyl, iso-C14) + Glycerol 3-phosphate -> CMP + H+ + Phosphatidylglycerophosphate (12-methyltridecanoyl, iso-C14)  (c org2)
   Genes: 644042.15.peg.1978_org2

315. isopentadecanoyl-glycerol-3-phosphate O-acyltransferase (G3PATI15_org2)
   Glycerol 3-phosphate + H+ + fa3coa,Iso-C15:0 CoA Isopentadecanoyl-CoA -> 1-isopentadecanoyl-sn-glycerol 3-phosphate (13-methyl-tetradecanoyl, iso-C15) + CoA  (c org2)
   Genes: 644042.15.peg.1592_org2 and 644042.15.peg.1402_org2

316. isopentadecanoyl-1-acylglycerol-3-phosphate O-acyltransferase (ACOAAGPATI15_org2)
   1-isopentadecanoyl-sn-glycerol 3-phosphate (13-methyl-tetradecanoyl, iso-C15) + fa3coa,Iso-C15:0 CoA Isopentadecanoyl-CoA -> CoA + H+ + 1,2-diisopentadecanoyl-sn-glycerol 3-phosphate (13-methyl-tetradecanoyl, iso-C15)  (c org2)
   Genes: 644042.15.peg.1766_org2

317. isopentadecanoyl-phosphatidate cytidylyltransferase (DASYNI15_org2)
   CTP + H+ + 1,2-diisopentadecanoyl-sn-glycerol 3-phosphate (13-methyl-tetradecanoyl, iso-C15) -> CDP-1,2-diisopentadecanoylglycerol (13-methyl-tetradecanoyl, iso-C15) + Diphosphate  (c org2)
   Genes: 644042.15.peg.1756_org2

318. isopentadecanoyl-CDPdiacylglycerolsn-glycerol-3-phosphate 3-phosphatidyltransferase (PGSAI15_org2)
   CDP-1,2-diisopentadecanoylglycerol (13-methyl-tetradecanoyl, iso-C15) + Glycerol 3-phosphate -> CMP + H+ + Phosphatidylglycerophosphate (13-methyltetradecanoyl, iso-C15)  (c org2)
   Genes: 644042.15.peg.1978_org2

319. isohexadecanoyl-glycerol-3-phosphate O-acyltransferase (G3PATI16_org2)
   Glycerol 3-phosphate + H+ + fa6coa,Iso-C16:0 CoA Isohexadecanoyl-CoA -> 1-isohexadecanoyl-sn-glycerol 3-phosphate (14-methyl-pentadecanoyl, iso-C16) + CoA  (c org2)
   Genes: 644042.15.peg.1592_org2 and 644042.15.peg.1402_org2

320. isohexadecanoyl-1-acylglycerol-3-phosphate O-acyltransferase (ACOAAGPATI16_org2)
   1-isohexadecanoyl-sn-glycerol 3-phosphate (14-methyl-pentadecanoyl, iso-C16) + fa6coa,Iso-C16:0 CoA Isohexadecanoyl-CoA -> CoA + H+ + 1,2-diisohexadecanoyl-sn-glycerol 3-phosphate (14-methyl-pentadecanoyl, iso-C16)  (c org2)
   Genes: 644042.15.peg.1766_org2

321. isohexadecanoyl-phosphatidate cytidylyltransferase (DASYNI16_org2)
   CTP + H+ + 1,2-diisohexadecanoyl-sn-glycerol 3-phosphate (14-methyl-pentadecanoyl, iso-C16) -> CDP-1,2-diisohexadecanoylglycerol (14-methyl-pentadecanoyl, iso-C16) + Diphosphate  (c org2)
   Genes: 644042.15.peg.1756_org2

322. isohexadecanoyl-CDPdiacylglycerolsn-glycerol-3-phosphate 3-phosphatidyltransferase (PGSAI16_org2)
   CDP-1,2-diisohexadecanoylglycerol (14-methyl-pentadecanoyl, iso-C16) + Glycerol 3-phosphate -> CMP + H+ + Phosphatidylglycerophosphate (14-methylpentadecanoyl, iso-C16)  (c org2)
   Genes: 644042.15.peg.1978_org2

323. isoheptadecanoyl-glycerol-3-phosphate O-acyltransferase (G3PATI17_org2)
   Glycerol 3-phosphate + fa11coa, Iso-C17:0 CoA Isoheptadecanoyl-CoA -> 1-isoheptadecanoyl-sn-glycerol 3-phosphate (15-methyl-hexadecanoyl, iso-C17) + CoA  (c org2)
   Genes: 644042.15.peg.1592_org2 and 644042.15.peg.1402_org2

324. isoheptadecanoyl-1-acylglycerol-3-phosphate O-acyltransferase (ACOAAGPATI17_org2)
   1-isoheptadecanoyl-sn-glycerol 3-phosphate (15-methyl-hexadecanoyl, iso-C17) + fa11coa, Iso-C17:0 CoA Isoheptadecanoyl-CoA -> CoA + 1,2-diisoheptadecanoyl-sn-glycerol 3-phosphate (15-methyl-hexadecanoyl, iso-C17)  (c org2)
   Genes: 644042.15.peg.1766_org2

325. isoheptadecanoyl-phosphatidate cytidylyltransferase (DASYNI17_org2)
   CTP + H+ + 1,2-diisoheptadecanoyl-sn-glycerol 3-phosphate (15-methyl-hexadecanoyl, iso-C17) -> CDP-1,2-diisoheptadecanoylglycerol (15-methyl-hexadecanoyl, iso-C17) + Diphosphate  (c org2)
   Genes: 644042.15.peg.1756_org2

326. isoheptadecanoyl-CDPdiacylglycerolsn-glycerol-3-phosphate 3-phosphatidyltransferase (PGSAI17_org2)
   CDP-1,2-diisoheptadecanoylglycerol (15-methyl-hexadecanoyl, iso-C17) + Glycerol 3-phosphate -> CMP + H+ + Phosphatidylglycerophosphate (15-methyl-hexadecanoyl, iso-C17)  (c org2)
   Genes: 644042.15.peg.1978_org2

327. isoheptadecanoyl-Phosphatidylglycerophosphate phosphohydrolase (PGPPI17_org2)
   H2O + Phosphatidylglycerophosphate (15-methyl-hexadecanoyl, iso-C17) -> Phosphatidylglycerol (15-methyl-hexadecanoyl, iso-C17) + phosphate  (c org2)

328. isoheptadecanoyl-CDPdiacylglycerol-serine O-phosphatidyltransferase (PSSAI17_org2)
   CDP-1,2-diisoheptadecanoylglycerol (15-methyl-hexadecanoyl, iso-C17) + L-serine -> CMP + H+ + Phosphatidylserine (15-methyl-hexadecanoyl, iso-C17)  (c org2)

329. isoheptadecanoyl-phosphatidylserine decarboxylase (PSDI17_org2)
   H+ + Phosphatidylserine (15-methyl-hexadecanoyl, iso-C17) -> CO2 + Phosphatidylethanolamine (15-methyl-hexadecanoyl, iso-C17)  (c org2)

330. isoheptadecanoyl-phosphatidic acid phosphatase (PAI17P_org2)
   H2O + 1,2-diisoheptadecanoyl-sn-glycerol 3-phosphate (15-methyl-hexadecanoyl, iso-C17) -> 1,2-Diisoheptadecanoyl-sn-glycerol + phosphate  (c org2)

331. isoheptadecanoyl-Diacylglycerol kinase (IHDGK_org2)
   1,2-Diisoheptadecanoyl-sn-glycerol + ATP -> ADP + H+ + 1,2-diisoheptadecanoyl-sn-glycerol 3-phosphate (15-methyl-hexadecanoyl, iso-C17)  (c org2)
   Genes: 644042.15.peg.1701_org2

332. glycerol-3-phosphate cytidylyltransferase (G3PCT_org2)
   CTP + Glycerol 3-phosphate + H+ -> CDPglycerol + Diphosphate  (c org2)
   Genes: 644042.15.peg.1078_org2

333. Glycerol-3-Phosphate Dehydrogenase (NAD) (G3PD1_org2)
   Glycerol 3-phosphate + NAD+ <-> Dihydroxyacetone phosphate + H+ + NADH  (c org2)
   Genes: 644042.15.peg.634_org2

334. glycerol-3-phosphate dehydrogenase (NADP) (G3PD2_org2)
   Glycerol 3-phosphate + NADP+ <-> Dihydroxyacetone phosphate + H+ + NADPH  (c org2)
   Genes: 644042.15.peg.634_org2

335. glycerol 3 phosphate dehydrogenase FAD (G3PD8_org2)
   FAD + Glycerol 3-phosphate <-> Dihydroxyacetone phosphate + FADH2  (c org2)
   Genes: 644042.15.peg.334_org2

336. glycerol-3-phosphate dehydrogenase (ubiquinone-8) (G3PD5_org2)
   Glycerol 3-phosphate + Ubiquinone-8 -> Dihydroxyacetone phosphate + Ubiquinol-8  (c org2)
   Genes: 644042.15.peg.334_org2

337. glycerol-3-phosphate dehydrogenase (menaquinone-8) (G3PD6_org2)
   Glycerol 3-phosphate + Menaquinone 8 -> Dihydroxyacetone phosphate + Menaquinol 8  (c org2)
   Genes: 644042.15.peg.334_org2

338. glycerol-3-phosphate dehydrogenase (demethylmenaquinone-8) (G3PD7_org2)
   2-Demethylmenaquinone 8 + Glycerol 3-phosphate -> 2-Demethylmenaquinol 8 + Dihydroxyacetone phosphate  (c org2)
   Genes: 644042.15.peg.334_org2

339. Phosphatidylserine syntase (n-C18:0) (PSSA180_org2)
   CDP-1,2-dioctadecanoylglycerol + L-serine -> CMP + H+ + phosphatidylserine (dioctadecanoyl, n-C18:0)  (c org2)

340. Phosphatidylserine decarboxylase (n-C18:0) (PSD180_org2)
   H+ + phosphatidylserine (dioctadecanoyl, n-C18:0) -> CO2 + phosphatidylethanolamine (dioctadecanoyl, n-C18:0)  (c org2)

341. apolipoprotein N acyl transferase (APAT_org2)
   Acetyl-CoA + H2O + 2,3,4,5-Tetrahydrodipicolinate <-> N Acetyl L 2 amino 6 oxopimelate + CoA  (c org2)
   Genes: 644042.15.peg.1946_org2

342. diacylglycerol kinase (n-C12:0) (DAGK120_org2)
   1,2-Diacyl-sn-glycerol (didodecanoyl, n-C12:0) + ATP -> ADP + H+ + 1,2-didodecanoyl-sn-glycerol 3-phosphate  (c org2)
   Genes: 644042.15.peg.1701_org2

343. diacylglycerol kinase (n-C14:0) (DAGK140_org2)
   1,2-Diacyl-sn-glycerol (ditetradecanoyl, n-C14:0) + ATP -> ADP + H+ + 1,2-ditetradecanoyl-sn-glycerol 3-phosphate  (c org2)
   Genes: 644042.15.peg.1701_org2

344. diacylglycerol kinase (n-C14:1) (DAGK141_org2)
   1,2-Diacyl-sn-glycerol (ditetradec-7-enoyl, n-C14:1) + ATP -> ADP + H+ + 1,2-ditetradec-7-enoyl-sn-glycerol 3-phosphate  (c org2)
   Genes: 644042.15.peg.1701_org2

345. diacylglycerol kinase (n-C16:0) (DAGK160_org2)
   1,2-Diacyl-sn-glycerol (dihexadecanoyl, n-C16:0) + ATP -> ADP + H+ + 1,2-dihexadecanoyl-sn-glycerol 3-phosphate  (c org2)
   Genes: 644042.15.peg.1701_org2

346. diacylglycerol kinase (n-C16:1) (DAGK161_org2)
   1,2-Diacyl-sn-glycerol (dihexadec-9-enoyl, n-C16:1) + ATP -> ADP + H+ + 1,2-dihexadec-9-enoyl-sn-glycerol 3-phosphate  (c org2)
   Genes: 644042.15.peg.1701_org2

347. diacylglycerol kinase (n-C18:1) (DAGK181_org2)
   1,2-Diacyl-sn-glycerol (dioctadec-11-enoyl, n-C18:1) + ATP -> ADP + H+ + 1,2-dioctadec-11-enoyl-sn-glycerol 3-phosphate  (c org2)
   Genes: 644042.15.peg.1701_org2

348. Glycerophosphodiester Phosphodiesterase (Glycerophosphocholine) (GPDDA1_org2)
   sn-Glycero-3-phosphocholine + H2O -> Choline + Glycerol 3-phosphate + H+  (c org2)
   Genes: 644042.15.peg.1355_org2 or 644042.15.peg.2013_org2 or 644042.15.peg.1146_org2 or 644042.15.peg.2139_org2 or 644042.15.peg.2140_org2

349. anteisopentadecanoyl-Diacylglycerol kinase (IAPDGK_org2)
   1,2-Dianteisopentadecanoyl-sn-glycerol + ATP -> ADP + H+ + 1,2-dianteisopentadecanoyl-sn-glycerol 3-phosphate (12-methyl-tetradecanoyl, anteiso-C15)  (c org2)
   Genes: 644042.15.peg.1701_org2

350. isohexadecanoyl-Diacylglycerol kinase (IHXDGK_org2)
   1,2-Diisohexadecanoyl-sn-glycerol + ATP -> ADP + H+ + 1,2-diisohexadecanoyl-sn-glycerol 3-phosphate (14-methyl-pentadecanoyl, iso-C16)  (c org2)
   Genes: 644042.15.peg.1701_org2

351. isopentadecanoyl-Diacylglycerol kinase (IPDGK_org2)
   1,2-Diisopentadecanoyl-sn-glycerol + ATP -> ADP + H+ + 1,2-diisopentadecanoyl-sn-glycerol 3-phosphate (13-methyl-tetradecanoyl, iso-C15)  (c org2)
   Genes: 644042.15.peg.1701_org2

352. isotetradecanoyl-Diacylglycerol kinase (ITDGK_org2)
   1,2-Diisotetradecanoyl-sn-glycerol + ATP -> ADP + H+ + 1,2-diisotetradecanoyl-sn-glycerol 3-phosphate (12-methyl-tridecanoyl, iso-C14)  (c org2)
   Genes: 644042.15.peg.1701_org2

353. Lysophospholipase L1 (2-acylglycerophosphoethanolamine, n-C12:0) (LPLIPAL1E120_org2)
   1-Acyl-sn-glycero-3-phosphoethanolamine (n-C12:0) + H2O -> laurate + sn-Glycero-3-phosphoethanolamine + H+  (c org2)
   Genes: 644042.15.peg.2443_org2

354. Glycerophosphodiester phosphodiesterase (Glycerophosphoethanolamine) (GPDDA2_org2)
   sn-Glycero-3-phosphoethanolamine + H2O -> etha + Glycerol 3-phosphate + H+  (c org2)
   Genes: 644042.15.peg.1355_org2 or 644042.15.peg.2013_org2 or 644042.15.peg.1146_org2 or 644042.15.peg.2139_org2 or 644042.15.peg.2140_org2

355. Lysophospholipase L1 (2-acylglycerophosphoethanolamine, n-C14:0) (LPLIPAL1E140_org2)
   1-Acyl-sn-glycero-3-phosphoethanolamine (n-C14:0) + H2O -> sn-Glycero-3-phosphoethanolamine + H+ + tetradecanoate (n-C14:0)  (c org2)
   Genes: 644042.15.peg.2443_org2

356. Lysophospholipase L1 (2-acylglycerophosphoethanolamine, n-C14:1) (LPLIPAL1E141_org2)
   1-Acyl-sn-glycero-3-phosphoethanolamine (n-C14:1) + H2O -> sn-Glycero-3-phosphoethanolamine + H+ + tetradecenoate (n-C14:1)  (c org2)
   Genes: 644042.15.peg.2443_org2

357. Lysophospholipase L1 (2-acylglycerophosphoethanolamine, n-C16:0) (LPLIPAL1E160_org2)
   1-Acyl-sn-glycero-3-phosphoethanolamine (n-C16:0) + H2O -> sn-Glycero-3-phosphoethanolamine + H+ + Hexadecanoate (n-C16:0)  (c org2)
   Genes: 644042.15.peg.2443_org2

358. Lysophospholipase L1 (2-acylglycerophosphoethanolamine, n-C16:1) (LPLIPAL1E161_org2)
   1-Acyl-sn-glycero-3-phosphoethanolamine (n-C16:1) + H2O -> sn-Glycero-3-phosphoethanolamine + H+ + Hexadecenoate (n-C16:1)  (c org2)
   Genes: 644042.15.peg.2443_org2

359. Lysophospholipase L1 (2-acylglycerophosphoethanolamine, n-C18:0) (LPLIPAL1E180_org2)
   1-Acyl-sn-glycero-3-phosphoethanolamine (n-C18:0) + H2O -> sn-Glycero-3-phosphoethanolamine + H+ + octadecanoate (n-C18:0)  (c org2)
   Genes: 644042.15.peg.2443_org2

360. Lysophospholipase L1 (2-acylglycerophosphoethanolamine, n-C18:1) (LPLIPAL1E181_org2)
   1-Acyl-sn-glycero-3-phosphoethanolamine (n-C18:1) + H2O -> sn-Glycero-3-phosphoethanolamine + H+ + octadecenoate (n-C18:1)  (c org2)
   Genes: 644042.15.peg.2443_org2

361. Lysophospholipase L1 (2-acylglycerophosphoglycerol, n-C12:0) (LPLIPAL1G120_org2)
   1-Acyl-sn-glycero-3-phosphoglycerol (n-C12:0) + H2O -> laurate + Glycerophosphoglycerol + H+  (c org2)
   Genes: 644042.15.peg.2443_org2

362. Glycerophosphodiester phosphodiesterase (Glycerophosphoglycerol) (GPDDA4_org2)
   Glycerophosphoglycerol + H2O -> Glycerol 3-phosphate + Glycerol + H+  (c org2)
   Genes: 644042.15.peg.1355_org2 or 644042.15.peg.2013_org2 or 644042.15.peg.1146_org2 or 644042.15.peg.2139_org2 or 644042.15.peg.2140_org2

363. Lysophospholipase L1 (2-acylglycerophosphoglycerol, n-C14:0) (LPLIPAL1G140_org2)
   1-Acyl-sn-glycero-3-phosphoglycerol (n-C14:0) + H2O -> Glycerophosphoglycerol + H+ + tetradecanoate (n-C14:0)  (c org2)
   Genes: 644042.15.peg.2443_org2

364. Lysophospholipase L1 (2-acylglycerophosphoglycerol, n-C14:1) (LPLIPAL1G141_org2)
   1-Acyl-sn-glycero-3-phosphoglycerol (n-C14:1) + H2O -> Glycerophosphoglycerol + H+ + tetradecenoate (n-C14:1)  (c org2)
   Genes: 644042.15.peg.2443_org2

365. Lysophospholipase L1 (2-acylglycerophosphoglycerol, n-C16:0) (LPLIPAL1G160_org2)
   1-Acyl-sn-glycero-3-phosphoglycerol (n-C16:0) + H2O -> Glycerophosphoglycerol + H+ + Hexadecanoate (n-C16:0)  (c org2)
   Genes: 644042.15.peg.2443_org2

366. Lysophospholipase L1 (2-acylglycerophosphoglycerol, n-C16:1) (LPLIPAL1G161_org2)
   1-Acyl-sn-glycero-3-phosphoglycerol (n-C16:1) + H2O -> Glycerophosphoglycerol + H+ + Hexadecenoate (n-C16:1)  (c org2)
   Genes: 644042.15.peg.2443_org2

367. Lysophospholipase L1 (2-acylglycerophosphoglycerol, n-C18:0) (LPLIPAL1G180_org2)
   1-Acyl-sn-glycero-3-phosphoglycerol (n-C18:0) + H2O -> Glycerophosphoglycerol + H+ + octadecanoate (n-C18:0)  (c org2)
   Genes: 644042.15.peg.2443_org2

368. Lysophospholipase L1 (2-acylglycerophosphoglycerol, n-C18:1) (LPLIPAL1G181_org2)
   1-Acyl-sn-glycero-3-phosphoglycerol (n-C18:1) + H2O -> Glycerophosphoglycerol + H+ + octadecenoate (n-C18:1)  (c org2)
   Genes: 644042.15.peg.2443_org2

369. Lysophospholipase L2 (2-acylglycerophosphotidate, n-C12:0) (LPLIPAL2A120_org2)
   2-dodecanoyl-sn-glycerol 3-phosphate + H2O -> laurate + Glycerol 3-phosphate + 2 H+  (c org2)
   Genes: 644042.15.peg.2443_org2

370. Lysophospholipase L2 (2-acylglycerophosphotidate, n-C14:0) (LPLIPAL2A140_org2)
   2-tetradecanoyl-sn-glycerol 3-phosphate + H2O -> Glycerol 3-phosphate + 2 H+ + tetradecanoate (n-C14:0)  (c org2)
   Genes: 644042.15.peg.2443_org2

371. Lysophospholipase L2 (2-acylglycerophosphotidate, n-C14:1) (LPLIPAL2A141_org2)
   2-tetradec-7-enoyl-sn-glycerol 3-phosphate + H2O -> Glycerol 3-phosphate + 2 H+ + tetradecenoate (n-C14:1)  (c org2)
   Genes: 644042.15.peg.2443_org2

372. Lysophospholipase L2 (2-acylglycerophosphotidate, n-C16:0) (LPLIPAL2A160_org2)
   2-hexadecanoyl-sn-glycerol 3-phosphate + H2O -> Glycerol 3-phosphate + 2 H+ + Hexadecanoate (n-C16:0)  (c org2)
   Genes: 644042.15.peg.2443_org2

373. Lysophospholipase L2 (2-acylglycerophosphotidate, n-C16:1) (LPLIPAL2A161_org2)
   2-hexadec-9-enoyl-sn-glycerol 3-phosphate + H2O -> Glycerol 3-phosphate + 2 H+ + Hexadecenoate (n-C16:1)  (c org2)
   Genes: 644042.15.peg.2443_org2

374. Lysophospholipase L2 (2-acylglycerophosphotidate, n-C18:0) (LPLIPAL2A180_org2)
   2-octadecanoyl-sn-glycerol 3-phosphate + H2O -> Glycerol 3-phosphate + 2 H+ + octadecanoate (n-C18:0)  (c org2)
   Genes: 644042.15.peg.2443_org2

375. Lysophospholipase L2 (2-acylglycerophosphotidate, n-C18:1) (LPLIPAL2A181_org2)
   2-octadec-11-enoyl-sn-glycerol 3-phosphate + H2O -> Glycerol 3-phosphate + 2 H+ + octadecenoate (n-C18:1)  (c org2)
   Genes: 644042.15.peg.2443_org2

376. Lysophospholipase L2 (2-acylglycerophosphoethanolamine, n-C12:0) (LPLIPAL2E120_org2)
   2-Acyl-sn-glycero-3-phosphoethanolamine (n-C12:0) + H2O -> laurate + sn-Glycero-3-phosphoethanolamine + H+  (c org2)
   Genes: 644042.15.peg.2443_org2

377. Lysophospholipase L2 (2-acylglycerophosphoethanolamine, n-C14:0) (LPLIPAL2E140_org2)
   2-Acyl-sn-glycero-3-phosphoethanolamine (n-C14:0) + H2O -> sn-Glycero-3-phosphoethanolamine + H+ + tetradecanoate (n-C14:0)  (c org2)
   Genes: 644042.15.peg.2443_org2

378. Lysophospholipase L2 (2-acylglycerophosphoethanolamine, n-C14:1) (LPLIPAL2E141_org2)
   2-Acyl-sn-glycero-3-phosphoethanolamine (n-C14:1) + H2O -> sn-Glycero-3-phosphoethanolamine + H+ + tetradecenoate (n-C14:1)  (c org2)
   Genes: 644042.15.peg.2443_org2

379. Lysophospholipase L2 (2-acylglycerophosphoethanolamine, n-C16:0) (LPLIPAL2E160_org2)
   2-Acyl-sn-glycero-3-phosphoethanolamine (n-C16:0) + H2O -> sn-Glycero-3-phosphoethanolamine + H+ + Hexadecanoate (n-C16:0)  (c org2)
   Genes: 644042.15.peg.2443_org2

380. Lysophospholipase L2 (2-acylglycerophosphoethanolamine, n-C16:1) (LPLIPAL2E161_org2)
   2-Acyl-sn-glycero-3-phosphoethanolamine (n-C16:1) + H2O -> sn-Glycero-3-phosphoethanolamine + H+ + Hexadecenoate (n-C16:1)  (c org2)
   Genes: 644042.15.peg.2443_org2

381. Lysophospholipase L2 (2-acylglycerophosphoethanolamine, n-C18:0) (LPLIPAL2E180_org2)
   2-Acyl-sn-glycero-3-phosphoethanolamine (n-C18:0) + H2O -> sn-Glycero-3-phosphoethanolamine + H+ + octadecanoate (n-C18:0)  (c org2)
   Genes: 644042.15.peg.2443_org2

382. Lysophospholipase L2 (2-acylglycerophosphoethanolamine, n-C18:1) (LPLIPAL2E181_org2)
   2-Acyl-sn-glycero-3-phosphoethanolamine (n-C18:1) + H2O -> sn-Glycero-3-phosphoethanolamine + H+ + octadecenoate (n-C18:1)  (c org2)
   Genes: 644042.15.peg.2443_org2

383. Lysophospholipase L2 (2-acylglycerophosphoglycerol, n-C12:0) (LPLIPAL2G120_org2)
   2-Acyl-sn-glycero-3-phosphoglycerol (n-C12:0) + H2O -> laurate + Glycerophosphoglycerol + H+  (c org2)
   Genes: 644042.15.peg.2443_org2

384. Lysophospholipase L2 (2-acylglycerophosphoglycerol, n-C14:0) (LPLIPAL2G140_org2)
   2-Acyl-sn-glycero-3-phosphoglycerol (n-C14:0) + H2O -> Glycerophosphoglycerol + H+ + tetradecanoate (n-C14:0)  (c org2)
   Genes: 644042.15.peg.2443_org2

385. Lysophospholipase L2 (2-acylglycerophosphoglycerol, n-C14:1) (LPLIPAL2G141_org2)
   2-Acyl-sn-glycero-3-phosphoglycerol (n-C14:1) + H2O -> Glycerophosphoglycerol + H+ + tetradecenoate (n-C14:1)  (c org2)
   Genes: 644042.15.peg.2443_org2

386. Lysophospholipase L2 (2-acylglycerophosphoglycerol, n-C16:0) (LPLIPAL2G160_org2)
   2-Acyl-sn-glycero-3-phosphoglycerol (n-C16:0) + H2O -> Glycerophosphoglycerol + H+ + Hexadecanoate (n-C16:0)  (c org2)
   Genes: 644042.15.peg.2443_org2

387. Lysophospholipase L2 (2-acylglycerophosphoglycerol, n-C16:1) (LPLIPAL2G161_org2)
   2-Acyl-sn-glycero-3-phosphoglycerol (n-C16:1) + H2O -> Glycerophosphoglycerol + H+ + Hexadecenoate (n-C16:1)  (c org2)
   Genes: 644042.15.peg.2443_org2

388. Lysophospholipase L2 (2-acylglycerophosphoglycerol, n-C18:0) (LPLIPAL2G180_org2)
   2-Acyl-sn-glycero-3-phosphoglycerol (n-C18:0) + H2O -> Glycerophosphoglycerol + H+ + octadecanoate (n-C18:0)  (c org2)
   Genes: 644042.15.peg.2443_org2

389. Lysophospholipase L2 (2-acylglycerophosphoglycerol, n-C18:1) (LPLIPAL2G181_org2)
   2-Acyl-sn-glycero-3-phosphoglycerol (n-C18:1) + H2O -> Glycerophosphoglycerol + H+ + octadecenoate (n-C18:1)  (c org2)
   Genes: 644042.15.peg.2443_org2